Biosynthesis of secondary metabolites - Pseudoalteromonas agarivorans (part 2 of 3)
KEGG pathway paga01110
Organism: Pseudoalteromonas agarivorans (Prokaryotes > Bacteria > other Gammaproteobacteria > Pseudoalteromonas)
Genes are placed on KEGG's reference pathway by orthology. The organism may not use every step.

C5 isoprenoid biosynthesis, non-mevalonate pathway (module M00096, partly present)
(7) 1-Hydroxy-2-methyl-2-butenyl 4-diphosphate <=> Isopentenyl diphosphate. 1-Hydroxy-2-methyl-2-butenyl 4-diphosphate + 2 Reduced ferredoxin + 2 H+ <=> Isopentenyl diphosphate + 2 Oxidized ferredoxin + H2O (R05884, EC 1.17.7.4). Catalysed by 4-hydroxy-3-methylbut-2-en-1-yl diphosphate reductase: ispH (PAGA_a1193).
(8) Isopentenyl diphosphate <=> Dimethylallyl diphosphate. Reaction R01123. No gene is listed for this step.

Lysine biosynthesis, DAP aminotransferase pathway, aspartate => lysine (module M00527, partly present)
(1) L-Aspartate <=> 4-Phospho-L-aspartate. Reaction R00480 (lysC, thrA, metL), as in step 1 of module M00018.
(2) 4-Phospho-L-aspartate <=> L-Aspartate 4-semialdehyde. Reaction R02291 (asd), as in step 2 of module M00018.
(3) L-Aspartate 4-semialdehyde <=> (2S,4S)-4-Hydroxy-2,3,4,5-tetrahydrodipicolinate. L-Aspartate 4-semialdehyde + Pyruvate <=> (2S,4S)-4-Hydroxy-2,3,4,5-tetrahydrodipicolinate + H2O (R10147, EC 4.3.3.7). Catalysed by 4-hydroxy-tetrahydrodipicolinate synthase: dapA (PAGA_a0225), dapA (PAGA_b0753).
(4) (2S,4S)-4-Hydroxy-2,3,4,5-tetrahydrodipicolinate <=> 2,3,4,5-Tetrahydrodipicolinate. 2,3,4,5-Tetrahydrodipicolinate + NAD+ + H2O <=> (2S,4S)-4-Hydroxy-2,3,4,5-tetrahydrodipicolinate + NADH + H+ (R04198, EC 1.17.1.8). Catalysed by 4-hydroxy-tetrahydrodipicolinate reductase: dapB (PAGA_a1553). Alternatively: 2,3,4,5-Tetrahydrodipicolinate + NADP+ + H2O <=> (2S,4S)-4-Hydroxy-2,3,4,5-tetrahydrodipicolinate + NADPH + H+ (R04199, EC 1.17.1.8). Catalysed by 4-hydroxy-tetrahydrodipicolinate reductase: dapB.
(5) 2,3,4,5-Tetrahydrodipicolinate <=> LL-2,6-Diaminoheptanedioate. Reaction R07613. No gene is listed for this step.
(6) LL-2,6-Diaminoheptanedioate <=> meso-2,6-Diaminoheptanedioate (R02735, EC 5.1.1.7). Catalysed by diaminopimelate epimerase: dapF (PAGA_a0118).
(7) meso-2,6-Diaminoheptanedioate <=> L-Lysine. meso-2,6-Diaminoheptanedioate <=> L-Lysine + CO2 (R00451, EC 4.1.1.20). Catalysed by diaminopimelate decarboxylase: lysA (PAGA_a0119), lysA (PAGA_a0222).

Pantothenate biosynthesis, valine/L-aspartate => pantothenate (module M00119, partly present)
(1) L-Valine <=> 3-Methyl-2-oxobutanoic acid. Reaction R01214 (ilvE), as in step 5 of module M00019.
(2) 3-Methyl-2-oxobutanoic acid <=> 2-Dehydropantoate. 5,10-Methylenetetrahydrofolate + 3-Methyl-2-oxobutanoic acid + H2O <=> Tetrahydrofolate + 2-Dehydropantoate (R01226, EC 2.1.2.11). Catalysed by 3-methyl-2-oxobutanoate hydroxymethyltransferase: panB (PAGA_a0767).
(3) 2-Dehydropantoate <=> (R)-Pantoate. (R)-Pantoate + NADP+ <=> 2-Dehydropantoate + NADPH + H+ (R02472, EC 1.1.1.169). Catalysed by 2-dehydropantoate 2-reductase: panE (PAGA_a2909).
(4) New starting compound: L-Aspartate <=> beta-Alanine. L-Aspartate <=> beta-Alanine + CO2 (R00489, EC 4.1.1.11). Catalysed by aspartate 1-decarboxylase: gadB (PAGA_a2931).
(5) (R)-Pantoate + beta-Alanine <=> Pantothenate. ATP + (R)-Pantoate + beta-Alanine <=> AMP + Diphosphate + Pantothenate (R02473, EC 6.3.2.1). Catalysed by pantoate--beta-alanine ligase: panC (PAGA_a0766).

Ornithine-ammonia cycle (module M00978, partly present)
(1) Ammonia <=> L-Glutamine. ATP + L-Glutamate + Ammonia <=> ADP + Orthophosphate + L-Glutamine (R00253, EC 6.3.1.2). Catalysed by glutamine synthetase: glnA (PAGA_a0208).
(2) L-Glutamine <=> Carbamoyl phosphate. 2 ATP + L-Glutamine + HCO3- + H2O <=> 2 ADP + Orthophosphate + L-Glutamate + Carbamoyl phosphate (R00575, EC 6.3.5.5). Catalysed by carbamoyl-phosphate synthase large subunit: carB (PAGA_a1555); carbamoyl-phosphate synthase small subunit: carA (PAGA_a1554).
(3) Carbamoyl phosphate <=> L-Citrulline. Carbamoyl phosphate + L-Ornithine <=> Orthophosphate + L-Citrulline (R01398, EC 2.1.3.3). Catalysed by ornithine carbamoyltransferase: argI (PAGA_a2927).
(4) L-Citrulline <=> N-(L-Arginino)succinate. ATP + L-Citrulline + L-Aspartate <=> AMP + Diphosphate + N-(L-Arginino)succinate (R01954, EC 6.3.4.5). Catalysed by argininosuccinate synthase: argG (PAGA_a2926).
(5) N-(L-Arginino)succinate <=> L-Arginine. N-(L-Arginino)succinate <=> Fumarate + L-Arginine (R01086, EC 4.3.2.1). Catalysed by argininosuccinate lyase / amino-acid N-acetyltransferase: argHA (PAGA_a2925).
(6) L-Arginine <=> CO2 + Ammonia. Reaction R13308. No gene is listed for this step.

Trehalose biosynthesis, D-glucose-1P => trehalose (module M00565, partly present)
(1) D-Glucose 1-phosphate <=> ADP-glucose. ATP + D-Glucose 1-phosphate <=> Diphosphate + ADP-glucose (R00948, EC 2.7.7.27). Catalysed by glucose-1-phosphate adenylyltransferase: glgC (PAGA_b0808).
(2) ADP-glucose <=> Amylose. ADP-glucose + Amylose <=> ADP + Amylose (R02421, EC 2.4.1.21). Catalysed by starch synthase: glgA (PAGA_b0809).
(3) Amylose <=> Starch (R02110, EC 2.4.1.18). Catalysed by 1,4-alpha-glucan branching enzyme: glgB (PAGA_b0805).
(4) Starch <=> Maltodextrin. Starch + n H2O <=> (n+1) Maltodextrin (R11261, EC 3.2.1.68). Catalysed by isoamylase: treX (PAGA_b0806).
(5) Maltodextrin <=> 1-alpha-D-[(1->4)-alpha-D-Glucosyl](n-1)-alpha-D-glucopyranoside. Reaction R01824. No gene is listed for this step.
(6) 1-alpha-D-[(1->4)-alpha-D-Glucosyl](n-1)-alpha-D-glucopyranoside <=> alpha,alpha-Trehalose. Reaction R11256. No gene is listed for this step.

Phenylalanine biosynthesis, chorismate => phenylpyruvate => phenylalanine (module M00024, partly present)
(1) Chorismate <=> Prephenate (R01715, EC 5.4.99.5). Catalysed by chorismate mutase / prephenate dehydratase: pheA (PAGA_a2680); chorismate mutase / prephenate dehydrogenase: tyrA (PAGA_a2681).
(2) Prephenate <=> Phenylpyruvate. Prephenate <=> Phenylpyruvate + H2O + CO2 (R01373, EC 4.2.1.51). Catalysed by chorismate mutase / prephenate dehydratase: pheA.
(3) Phenylpyruvate <=> L-Phenylalanine. L-Phenylalanine + 2-Oxoglutarate <=> Phenylpyruvate + L-Glutamate (R00694, EC 2.6.1.1, 2.6.1.9). Catalysed by aspartate aminotransferase: aspC (PAGA_a2671); histidinol-phosphate aminotransferase: hisC.

C10-C20 isoprenoid biosynthesis, bacteria (module M00364, partly present)
(1) Dimethylallyl diphosphate + Isopentenyl diphosphate <=> Geranyl diphosphate. Dimethylallyl diphosphate + Isopentenyl diphosphate <=> Diphosphate + Geranyl diphosphate (R01658, EC 2.5.1.1). Catalysed by farnesyl diphosphate synthase: ispA (PAGA_a2991).
(2) Geranyl diphosphate + Isopentenyl diphosphate <=> trans,trans-Farnesyl diphosphate. Geranyl diphosphate + Isopentenyl diphosphate <=> Diphosphate + trans,trans-Farnesyl diphosphate (R02003, EC 2.5.1.10). Catalysed by farnesyl diphosphate synthase: ispA.
(3) trans,trans-Farnesyl diphosphate + Isopentenyl diphosphate <=> Geranylgeranyl diphosphate. Reaction R02061. No gene is listed for this step.

Further reactions
  7,9,12-Octaketide intermediate 3 <=> Octaketide bicyclic intermediate. 7,9,12-Octaketide intermediate 3 <=> Octaketide bicyclic intermediate + H2O (R09305, EC 4.-.-.-). Catalysed by cyclase: PAGA_a0101.
  3-Oxo-OPC8-CoA <=> OPC6-CoA. OPC6-CoA + Acetyl-CoA <=> CoA + 3-Oxo-OPC8-CoA (R07891, EC 2.3.1.16). Catalysed by acetyl-CoA acyltransferase: fadA (PAGA_a0014), fadA (PAGA_a2660).
  3-Oxo-OPC6-CoA <=> OPC4-CoA. OPC4-CoA + Acetyl-CoA <=> CoA + 3-Oxo-OPC6-CoA (R07895, EC 2.3.1.16). Catalysed by acetyl-CoA acyltransferase: fadA.
  3-Oxo-OPC4-CoA <=> (+)-7-Isojasmonic acid CoA. (+)-7-Isojasmonic acid CoA + Acetyl-CoA <=> CoA + 3-Oxo-OPC4-CoA (R07899, EC 2.3.1.16). Catalysed by acetyl-CoA acyltransferase: fadA.
  Acetyl-CoA <=> Acetoacetyl-CoA. 2 Acetyl-CoA <=> CoA + Acetoacetyl-CoA (R00238, EC 2.3.1.16, 2.3.1.9). Catalysed by acetyl-CoA C-acetyltransferase: atoB (PAGA_a2065); acetyl-CoA acyltransferase: fadA.
  trans-Anhydromevalonate 5-phosphate <=> Isopentenyl phosphate. trans-Anhydromevalonate 5-phosphate <=> Isopentenyl phosphate + CO2 (R12895, EC 4.1.1.126). Catalysed by flavin prenyltransferase: ubiX.
  1,4-Dihydroxy-2-naphthoyl-CoA <=> 1,4-Dihydroxy-2-naphthoate. 1,4-Dihydroxy-2-naphthoyl-CoA + H2O <=> 1,4-Dihydroxy-2-naphthoate + CoA (R07262, EC 3.1.2.28). Catalysed by 1,4-dihydroxy-2-naphthoyl-CoA hydrolase: PAGA_a3740.
  2-Phosphoglycolate <=> Glycolate. 2-Phosphoglycolate + H2O <=> Glycolate + Orthophosphate (R01334, EC 3.1.3.18). Catalysed by phosphoglycolate phosphatase: gph (PAGA_a0386), gph (PAGA_a2296).
  Hydrogen peroxide <=> Oxygen. 2 Hydrogen peroxide <=> Oxygen + 2 H2O (R00009, EC 1.11.1.6). Catalysed by catalase: katE (PAGA_a3225), katE (PAGA_b0413).
  Glycine <=> L-Serine. 5,10-Methylenetetrahydrofolate + Glycine + H2O <=> Tetrahydrofolate + L-Serine (R00945, EC 2.1.2.1). Catalysed by glycine hydroxymethyltransferase: glyA (PAGA_a3006).
  Hydroxypyruvate <=> D-Glycerate. D-Glycerate + NAD+ <=> Hydroxypyruvate + NADH + H+ (R01388, EC 1.1.1.29, 1.1.1.81). Catalysed by glycerate dehydrogenase: hprA (PAGA_a0620); glyoxylate/hydroxypyruvate reductase: ghrA (PAGA_a1178).
  Hydroxypyruvate <=> D-Glycerate. D-Glycerate + NADP+ <=> Hydroxypyruvate + NADPH + H+ (R01392, EC 1.1.1.79, 1.1.1.81). Catalysed by glyoxylate/hydroxypyruvate reductase: ghrA.
  D-Glycerate <=> 3-Phospho-D-glycerate. ATP + D-Glycerate <=> ADP + 3-Phospho-D-glycerate (R01514, EC 2.7.1.31). Catalysed by D-glycerate 3-kinase: PAGA_b0732.
  Glycine <=> Ammonia. Glycine + Tetrahydrofolate + NAD+ <=> 5,10-Methylenetetrahydrofolate + Ammonia + CO2 + NADH + H+ (R01221, EC 1.4.1.27). Catalysed by glycine cleavage system P protein (glycine dehydrogenase): gcvP (PAGA_a3250); dihydrolipoyl dehydrogenase: pdhD (PAGA_a1036), pdhD (PAGA_a3412); glycine cleavage system T protein (aminomethyltransferase): gcvT (PAGA_a3252); glycine cleavage system H protein: gcvH (PAGA_a3251).
  Demethylmenaquinol <=> Menaquinol. Demethylmenaquinol + S-Adenosyl-L-methionine <=> Menaquinol + S-Adenosyl-L-homocysteine (R09736, EC 2.1.1.163). Catalysed by demethylmenaquinone methyltransferase / 2-methoxy-6-polyprenyl-1,4-benzoquinol methylase: ubiE.
  3,4-Dihydroxy-L-phenylalanine <=> 4,5-seco-Dopa. 3,4-Dihydroxy-L-phenylalanine + Oxygen <=> 4,5-seco-Dopa (R08836, EC 1.13.11.-). Catalysed by 4,5-DOPA dioxygenase extradiol: PAGA_b0022.
  Anthraniloyl-CoA <=> 2-Methylquinolin-4-ol. Anthraniloyl-CoA + 2 Malonyl-CoA <=> 2-Methylquinolin-4-ol + 3 CO2 + 3 CoA (R12049, EC 2.3.1.-). Catalysed by acyl carrier protein: acpP (PAGA_a2288), acpP (PAGA_b0757), acpP (PAGA_b0758).
  Indoleglycerol phosphate <=> Indole. Indoleglycerol phosphate <=> Indole + D-Glyceraldehyde 3-phosphate (R02340, EC 4.2.1.20). Catalysed by tryptophan synthase alpha chain: trpA; tryptophan synthase beta chain: trpB.
  L-Methionine <=> S-Adenosyl-L-methionine. Orthophosphate + Diphosphate + S-Adenosyl-L-methionine <=> ATP + L-Methionine + H2O (R00177, EC 2.5.1.6). Catalysed by S-adenosylmethionine synthetase: metK (PAGA_a0856).
  L-Tryptophan <=> 7-Chloro-L-tryptophan. L-Tryptophan + FADH2 + Cl- + Oxygen + H+ <=> 7-Chloro-L-tryptophan + FAD + 2 H2O (R09570, EC 1.14.19.9). Catalysed by tryptophan 7-halogenase: PAGA_a0247, PAGA_a1717, prnA (PAGA_a2201).
  L-Arogenate <=> L-Phenylalanine. L-Arogenate <=> L-Phenylalanine + H2O + CO2 (R00691, EC 4.2.1.51). Catalysed by chorismate mutase / prephenate dehydratase: pheA.
  L-Lysine <=> Cadaverine. L-Lysine <=> Cadaverine + CO2 (R00462, EC 4.1.1.18). Catalysed by lysine decarboxylase: PAGA_b0030.
  Cadaverine => N-Hydroxycadaverine. Cadaverine + FADH2 + Oxygen <=> N-Hydroxycadaverine + FAD + H2O (R13598, EC 1.14.13.-). Catalysed by putrescine/cadaverine/1,3-diaminopropane N-hydroxylase: iucD (PAGA_b0031).
  L-Glutamate + L-Cysteine => gamma-L-Glutamyl-L-cysteine. ATP + L-Glutamate + L-Cysteine <=> ADP + Orthophosphate + gamma-L-Glutamyl-L-cysteine (R00894, EC 6.3.2.2). Catalysed by glutamate---cysteine ligase: gshA (PAGA_a2690).
  L-Histidine => Hercynine. L-Histidine + 3 S-Adenosyl-L-methionine + H+ <=> Hercynine + 3 S-Adenosyl-L-homocysteine (R01169, EC 2.1.1.44). Catalysed by L-histidine Nalpha-methyltransferase: PAGA_a2084.
  trans,trans-Farnesyl diphosphate <=> di-trans,poly-cis-Undecaprenyl diphosphate. trans,trans-Farnesyl diphosphate + 8 Isopentenyl diphosphate <=> di-trans,poly-cis-Undecaprenyl diphosphate + 8 Diphosphate (R06447, EC 2.5.1.31). Catalysed by undecaprenyl diphosphate synthase: uppS (PAGA_a1277).
  trans,trans-Farnesyl diphosphate <=> all-trans-Octaprenyl diphosphate. trans,trans-Farnesyl diphosphate + 5 Isopentenyl diphosphate <=> all-trans-Octaprenyl diphosphate + 5 Diphosphate (R09248, EC 2.5.1.90). Catalysed by octaprenyl-diphosphate synthase: ispB (PAGA_a3402).
  Acyl-carrier protein + Malonyl-CoA <=> Malonyl-[acyl-carrier protein]. Malonyl-CoA + Acyl-carrier protein <=> CoA + Malonyl-[acyl-carrier protein] (R01626, EC 2.3.1.39). Catalysed by [acyl-carrier-protein] S-malonyltransferase: fabD (PAGA_a2290).
  Acetyl-CoA <=> Malonyl-CoA. ATP + Acetyl-CoA + HCO3- <=> ADP + Orthophosphate + Malonyl-CoA (R00742, EC 6.4.1.2). Catalysed by acetyl-CoA carboxylase, biotin carboxylase subunit: accC (PAGA_a3571); acetyl-CoA carboxylase carboxyl transferase subunit alpha: accA (PAGA_a1299); acetyl-CoA carboxylase carboxyl transferase subunit beta: accD (PAGA_a1231); acetyl-CoA carboxylase biotin carboxyl carrier protein: accB (PAGA_a3572).
  Acetate <=> Acetyl-CoA. ATP + Acetate + CoA <=> AMP + Diphosphate + Acetyl-CoA (R00235, EC 6.2.1.1). Catalysed by acetyl-CoA synthetase: acs (PAGA_a0889).
  Propanoyl-CoA + Acetyl-CoA <=> 2-Methylacetoacetyl-CoA. Propanoyl-CoA + Acetyl-CoA <=> CoA + 2-Methylacetoacetyl-CoA (R00927, EC 2.3.1.16). Catalysed by acetyl-CoA acyltransferase: fadA.
  cis-beta-D-Glucosyl-2-hydroxycinnamate <=> cis-2-Hydroxycinnamate. cis-beta-D-Glucosyl-2-hydroxycinnamate + H2O <=> cis-2-Hydroxycinnamate + D-Glucose (R04998, EC 3.2.1.21). Catalysed by beta-glucosidase: bglX (PAGA_a1645); beta-glucosidase: bglB (PAGA_a1642).
  Acetaldehyde <=> Acetate. Acetaldehyde + NADP+ + H2O <=> Acetate + NADPH + H+ (R00711, EC 1.2.1.-). Catalysed by aldehyde dehydrogenase: aldB (PAGA_b0432).
  Malonyl-CoA <=> Dodecanoyl-[acyl-carrier protein]. Malonyl-CoA + Acetyl-CoA <=> Dodecanoyl-[acyl-carrier protein] (R11671). Catalysed by 3-oxoacyl-[acyl-carrier protein] reductase: fabG (PAGA_a2056), fabG (PAGA_a2289), fabG (PAGA_b0775); [acyl-carrier-protein] S-malonyltransferase: fabD.
  L-Aspartate <=> Oxaloacetate. L-Aspartate + 2-Oxoglutarate <=> Oxaloacetate + L-Glutamate (R00355, EC 2.6.1.1). Catalysed by aspartate aminotransferase: aspC.
  Oxaloacetate <=> Phosphoenolpyruvate. ATP + Oxaloacetate <=> ADP + Phosphoenolpyruvate + CO2 (R00341, EC 4.1.1.49). Catalysed by phosphoenolpyruvate carboxykinase (ATP): pckA (PAGA_a3625).
  Pyruvate <=> Phosphoenolpyruvate. ATP + Pyruvate + H2O <=> AMP + Phosphoenolpyruvate + Orthophosphate (R00199, EC 2.7.9.2). Catalysed by pyruvate, water dikinase: pps (PAGA_b0958).
  Pyruvate <=> Phosphoenolpyruvate. ATP + Pyruvate <=> ADP + Phosphoenolpyruvate (R00200, EC 2.7.1.40). Catalysed by pyruvate kinase: pyk (PAGA_a2134).
  Pyruvate <=> Acetyl-CoA. Pyruvate + CoA + NAD+ <=> Acetyl-CoA + CO2 + NADH + H+ (R00209, EC 1.2.1.104). Catalysed by pyruvate dehydrogenase E1 component: aceE (PAGA_a3416); dihydrolipoyl dehydrogenase: pdhD; pyruvate dehydrogenase E2 component (dihydrolipoyllysine-residue acetyltransferase): pdhC (PAGA_a3414).
  4-Coumarate <=> 4-Hydroxystyrene. 4-Coumarate <=> 4-Hydroxystyrene + CO2 (R02952, EC 4.1.1.102). Catalysed by flavin prenyltransferase: ubiX.
  Sinapyl alcohol <=> Syringyl lignin (R03919, EC 1.11.1.21). Catalysed by catalase-peroxidase: katG (PAGA_b0146).
  L-Tyrosine <=> 3-(4-Hydroxyphenyl)pyruvate. L-Tyrosine + 2-Oxoglutarate <=> 3-(4-Hydroxyphenyl)pyruvate + L-Glutamate (R00734, EC 2.6.1.1, 2.6.1.9). Catalysed by aspartate aminotransferase: aspC; histidinol-phosphate aminotransferase: hisC.
  Coniferyl alcohol <=> Guaiacyl lignin (R02596, EC 1.11.1.21). Catalysed by catalase-peroxidase: katG.
  4-Coumaryl alcohol <=> p-Hydroxyphenyl lignin (R04007, EC 1.11.1.21). Catalysed by catalase-peroxidase: katG.
  Dimethylallyl diphosphate <=> tRNA containing 6-isopentenyladenosine. Dimethylallyl diphosphate + tRNA adenine <=> Diphosphate + tRNA containing 6-isopentenyladenosine (R01122, EC 2.5.1.75). Catalysed by tRNA dimethylallyltransferase: miaA (PAGA_a3567).
  Dimethylallyl diphosphate <=> 1-Hydroxy-2-methyl-2-butenyl 4-diphosphate. Dimethylallyl diphosphate + 2 Oxidized ferredoxin + H2O <=> 1-Hydroxy-2-methyl-2-butenyl 4-diphosphate + 2 Reduced ferredoxin + 2 H+ (R08210, EC 1.17.7.4). Catalysed by 4-hydroxy-3-methylbut-2-en-1-yl diphosphate reductase: ispH.
  Menaquinone <=> Menaquinol. Menaquinone + H+ + NADH <=> Menaquinol + NAD+ (R02964, EC 1.6.5.2). Catalysed by NAD(P)H dehydrogenase (quinone): wrbA (PAGA_a1448).
  Phylloquinol <=> Phylloquinone. Phylloquinone + NADH + H+ <=> Phylloquinol + NAD+ (R03816, EC 1.6.5.2). Catalysed by NAD(P)H dehydrogenase (quinone): wrbA.
  L-Valine <=> 3-Methyl-2-oxobutanoic acid. L-Valine + Pyruvate <=> 3-Methyl-2-oxobutanoic acid + L-Alanine (R01215, EC 2.6.1.66). Catalysed by valine--pyruvate aminotransferase: avtA (PAGA_a1781); alanine-synthesizing transaminase: alaA (PAGA_a2240).
  L-Valine <=> 3-Methyl-2-oxobutanoic acid. L-Valine + H2O + NAD+ <=> 3-Methyl-2-oxobutanoic acid + Ammonia + NADH + H+ (R01434, EC 1.4.1.9). Catalysed by leucine dehydrogenase: PAGA_a1489.
  L-Isoleucine <=> (S)-3-Methyl-2-oxopentanoic acid. L-Isoleucine + NAD+ + H2O <=> (S)-3-Methyl-2-oxopentanoic acid + Ammonia + NADH + H+ (R02196, EC 1.4.1.9). Catalysed by leucine dehydrogenase: PAGA_a1489.
  2-Oxoglutarate <=> Succinyl-CoA. 2-Oxoglutarate + CoA + NAD+ <=> Succinyl-CoA + CO2 + NADH + H+ (R08549, EC 1.2.1.105). Catalysed by 2-oxoglutarate dehydrogenase E1 component: sucA (PAGA_a1851); dihydrolipoyl dehydrogenase: pdhD; 2-oxoglutarate dehydrogenase E2 component (dihydrolipoamide succinyltransferase): sucB (PAGA_a1852).
  L-Glutamate <=> 2-Oxoglutarate. 2 L-Glutamate + NADP+ <=> L-Glutamine + 2-Oxoglutarate + NADPH + H+ (R00114, EC 1.4.1.13). Catalysed by glutamate synthase (NADPH) large chain: gltB (PAGA_a1537); glutamate synthase (NADPH) small chain: gltD (PAGA_a1538).
  L-Glutamate <=> L-Glutamyl 5-phosphate. ATP + L-Glutamate <=> ADP + L-Glutamyl 5-phosphate (R00239, EC 2.7.2.11). Catalysed by glutamate 5-kinase: proB (PAGA_a0805), proB (PAGA_a3557).
  L-Glutamate <=> N-Acetyl-L-glutamate. Acetyl-CoA + L-Glutamate <=> CoA + N-Acetyl-L-glutamate (R00259, EC 2.3.1.1). Catalysed by argininosuccinate lyase / amino-acid N-acetyltransferase: argHA.
  N-Acetyl-L-glutamate <=> N-Acetyl-L-glutamate 5-phosphate. ATP + N-Acetyl-L-glutamate <=> ADP + N-Acetyl-L-glutamate 5-phosphate (R02649, EC 2.7.2.8). Catalysed by acetylglutamate kinase: argB (PAGA_a2928).
  Links L-2,4-Diaminobutanoate and 1,3-Diaminopropane. L-2,4-Diaminobutanoate <=> 1,3-Diaminopropane + CO2 (R07650, EC 4.1.1.86). Catalysed by L-2,4-diaminobutyrate decarboxylase: PAGA_b0030.
  Uroporphyrinogen I <=> Coproporphyrinogen I. Uroporphyrinogen I <=> Coproporphyrinogen I + 4 CO2 (R04972, EC 4.1.1.37). Catalysed by uroporphyrinogen decarboxylase: hemE.
  Heme <=> Heme O. Heme + H2O + trans,trans-Farnesyl diphosphate <=> Heme O + Diphosphate (R07411, EC 2.5.1.141). Catalysed by heme o synthase: cyoE (PAGA_a2849), cyoE (PAGA_a3726).
  Heme O <=> Heme A. Heme O + H2O + 2 Acceptor <=> Heme A + 2 Reduced acceptor (R07412, EC 1.17.99.9). Catalysed by heme a synthase: PAGA_a3727.
  3-Phospho-D-glycerate <=> 3-Phospho-D-glyceroyl phosphate. ATP + 3-Phospho-D-glycerate <=> ADP + 3-Phospho-D-glyceroyl phosphate (R01512, EC 2.7.2.3). Catalysed by phosphoglycerate kinase: pgk (PAGA_a0757).
  3-Phospho-D-glycerate <=> 3-Phosphonooxypyruvate. 3-Phospho-D-glycerate + NAD+ <=> 3-Phosphonooxypyruvate + NADH + H+ (R01513, EC 1.1.1.95). Catalysed by D-3-phosphoglycerate dehydrogenase / 2-oxoglutarate reductase: serA (PAGA_a0852).
  L-Serine <=> Pyruvate. L-Serine <=> Pyruvate + Ammonia (R00220, EC 4.3.1.17, 4.3.1.19). Catalysed by L-serine dehydratase: sdaA (PAGA_a1483); threonine dehydratase: ilvA (PAGA_a0312).
  L-Serine <=> O-Phospho-L-serine. O-Phospho-L-serine + H2O <=> L-Serine + Orthophosphate (R00582, EC 3.1.3.3). Catalysed by phosphoserine phosphatase: serB (PAGA_a0844).
  O-Phospho-L-serine <=> 3-Phosphonooxypyruvate. O-Phospho-L-serine + 2-Oxoglutarate <=> 3-Phosphonooxypyruvate + L-Glutamate (R04173, EC 2.6.1.52). Catalysed by phosphoserine aminotransferase: serC (PAGA_a2106).
  L-Cystathionine <=> L-Homocysteine. L-Cystathionine + H2O <=> L-Homocysteine + Ammonia + Pyruvate (R01286, EC 4.4.1.13). Catalysed by cysteine-S-conjugate beta-lyase: metC (PAGA_a2443).
  L-Homocysteine <=> L-Methionine. 5-Methyltetrahydrofolate + L-Homocysteine <=> Tetrahydrofolate + L-Methionine (R00946, EC 2.1.1.13). Catalysed by 5-methyltetrahydrofolate--homocysteine methyltransferase: metH (PAGA_a2831), PAGA_a2833.
  2-(2'-Methylthio)ethylmalic acid <=> 3-(2'-Methylthio)ethylmalic acid (R08620, EC 4.2.1.170). Catalysed by 3-isopropylmalate/(R)-2-methylmalate dehydratase large subunit: leuC.
  2-Oxo-5-methylthiopentanoic acid <=> Homomethionine. 2-Oxo-5-methylthiopentanoic acid + L-Amino acid <=> Homomethionine + 2-Oxo acid (R08622, EC 2.6.1.-). Catalysed by branched-chain amino acid aminotransferase: ilvE.
  L-Homocysteine <=> L-Methionine. 5-Methyltetrahydropteroyltri-L-glutamate + L-Homocysteine <=> Tetrahydropteroyltri-L-glutamate + L-Methionine (R04405, EC 2.1.1.14). Catalysed by 5-methyltetrahydropteroyltriglutamate--homocysteine methyltransferase: metE (PAGA_a2041).
  D-Glycerate <=> 2-Phospho-D-glycerate. D-Glycerate + ATP <=> 2-Phospho-D-glycerate + ADP (R08572, EC 2.7.1.165). Catalysed by glycerate 2-kinase: ttuD (PAGA_a3377).
  2-Phospho-D-glycerate <=> Phosphoenolpyruvate. 2-Phospho-D-glycerate <=> Phosphoenolpyruvate + H2O (R00658, EC 4.2.1.11). Catalysed by enolase 1/2/3: eno (PAGA_a0953).
  2-Phospho-D-glycerate <=> 3-Phospho-D-glycerate (R01518, EC 5.4.2.12). Catalysed by 2,3-bisphosphoglycerate-independent phosphoglycerate mutase: gpmI (PAGA_a3443).
  Ammonia <=> L-Glutamine. L-Glutamine + H2O <=> L-Glutamate + Ammonia (R00256, EC 3.5.1.2, 6.3.5.5). Catalysed by glutaminase: glsA (PAGA_a2979); carbamoyl-phosphate synthase large subunit: carB; carbamoyl-phosphate synthase small subunit: carA.
  L-Proline <=> (S)-1-Pyrroline-5-carboxylate. L-Proline + NAD+ <=> (S)-1-Pyrroline-5-carboxylate + NADH + H+ (R01248, EC 1.5.1.2). Catalysed by pyrroline-5-carboxylate reductase: proC (PAGA_a0639).
  L-Proline <=> (S)-1-Pyrroline-5-carboxylate. L-Proline + NADP+ <=> (S)-1-Pyrroline-5-carboxylate + NADPH + H+ (R01251, EC 1.5.1.2). Catalysed by pyrroline-5-carboxylate reductase: proC.
  L-Proline <=> (S)-1-Pyrroline-5-carboxylate. L-Proline + Quinone <=> (S)-1-Pyrroline-5-carboxylate + Hydroquinone (R01253, EC 1.5.5.2). Catalysed by RHH-type transcriptional regulator, proline utilization regulon repressor / proline dehydrogenase / delta 1-pyrroline-5-carboxylate dehydrogenase: putA (PAGA_a2892).
  ATP + Glycerol <=> ADP + sn-Glycerol 3-phosphate (R00847, EC 2.7.1.30). Catalysed by glycerol kinase: glpK (PAGA_a0257).
  CDP-diacylglycerol <=> Phosphatidylserine. CDP-diacylglycerol + L-Serine <=> CMP + Phosphatidylserine (R01800, EC 2.7.8.8). Catalysed by CDP-diacylglycerol---serine O-phosphatidyltransferase: pssA (PAGA_a1760).
  Phosphatidylserine <=> Phosphatidylethanolamine. Phosphatidylserine <=> Phosphatidylethanolamine + CO2 (R02055, EC 4.1.1.65). Catalysed by phosphatidylserine decarboxylase: psd (PAGA_a0578).
  Phosphatidate <=> CDP-diacylglycerol. CTP + Phosphatidate <=> Diphosphate + CDP-diacylglycerol (R01799, EC 2.7.7.41). Catalysed by phosphatidate cytidylyltransferase: cdsA (PAGA_a1278).
  Phosphatidate <=> 1-Acyl-sn-glycerol 3-phosphate. Phosphatidate + CoA <=> 1-Acyl-sn-glycerol 3-phosphate + Acyl-CoA (R02241, EC 2.3.1.51). Catalysed by 1-acyl-sn-glycerol-3-phosphate acyltransferase: plsC (PAGA_a0662).
  1,2-Diacyl-sn-glycerol <=> Phosphatidate. ATP + 1,2-Diacyl-sn-glycerol <=> ADP + Phosphatidate (R02240, EC 2.7.1.107). Catalysed by diacylglycerol kinase (ATP): dgkA (PAGA_a3584), dgkA (PAGA_b0566).
  Phosphatidylcholine <=> (9Z,12Z,15Z)-Octadecatrienoic acid. Phosphatidylcholine + H2O <=> 1-Acyl-sn-glycero-3-phosphocholine + (9Z,12Z,15Z)-Octadecatrienoic acid (R07859, EC 3.1.1.4). Catalysed by phospholipase A1/A2: pldA (PAGA_a0219).
  Phosphatidylcholine <=> (9Z,12Z,15Z)-Octadecatrienoic acid. Phosphatidylcholine + H2O <=> 2-Acyl-sn-glycero-3-phosphocholine + (9Z,12Z,15Z)-Octadecatrienoic acid (R07860, EC 3.1.1.32). Catalysed by phospholipase A1/A2: pldA.
  ADP <=> ATP. ATP + NDP <=> ADP + Nucleoside triphosphate (R00331, EC 2.7.4.6). Catalysed by nucleoside-diphosphate kinase: ndk (PAGA_b0245).
  L-Glutamate 5-semialdehyde <=> L-Glutamyl 5-phosphate. L-Glutamate 5-semialdehyde + Orthophosphate + NADP+ <=> L-Glutamyl 5-phosphate + NADPH + H+ (R03313, EC 1.2.1.41). Catalysed by glutamate-5-semialdehyde dehydrogenase: proA (PAGA_a3556).
